One subsystem of Path2Models BMID000000141624, a genome-scale metabolic model of Caldivirga maquilingensis (strain ATCC 700844 / DSM 13496 / JCM 10307 / IC-167): 13 reactions and 29 genes.
The model assigns no subsystems; reactions are grouped by the KEGG pathway of their KEGG reaction, so a group may be only a fragment of its pathway. Arrows are two-way because the pipeline did not curate directions.

reaction | equation | compartment | EC | gene rule | PMID
Acetyl-CoA:acetyl-CoA C-acetyltransferase | CoA + acetoacetyl-CoA(4-) <-> 2 acetyl-CoA(4-) | intracellular | 2.3.1.16, 2.3.1.9 | CMAQ_RS06385 or CMAQ_RS09980 | -
beta-alanine:2-oxoglutarate aminotransferase | 3-oxopropanoate + L-glutamate <-> beta-alanine zwitterion + 2-oxoglutarate | intracellular | 2.6.1.19, 2.6.1.55 | CMAQ_RS03495 or MetaCyc_GH9M_703_MONOMER | -
L-Alanine:3-oxopropanoate aminotransferase | 3-oxopropanoate + L-alanine zwitterion <-> beta-alanine zwitterion + pyruvate | intracellular | 2.6.1.18 | CMAQ_RS03495 | -
(2S,3R)-3-hydroxybutane-1,2,3-tricarboxylate pyruvate-lyase (succinate-forming) | pyruvate + succinate(2-) <-> (2S,3R)-3-hydroxybutane-1,2,3-tricarboxylate | intracellular | 4.1.3.30 | MetaCyc_GH9M_803_MONOMER | -
2-Hydroxybutane-1,2,3-tricarboxylate hydro-lyase | (2R,3S)-2-methylcitrate <-> (Z)-but-2-ene-1,2,3-tricarboxylate + H2O | intracellular | 4.2.1.79 | CMAQ_RS04185 | -
Propionyladenylate:CoA propionyltransferase | H(+) + AMP + propionyl-CoA(4-) <-> CoA + propanoyl-AMP(1-) | intracellular | 6.2.1.1, 6.2.1.17 | acs | -
ATP:propanoate adenylyltransferase | H(+) + ATP + propionate <-> diphosphate(3-) + propanoyl-AMP(1-) | intracellular | 2.8.3.1, 6.2.1.1, 6.2.1.17 | acs | -
Propanoyl-CoA:(acceptor) 2,3-oxidoreductase | Electron-transferring flavoprotein + propionyl-CoA(4-) <-> a reduced electron-transfer flavoprotein + acryloyl-CoA(4-) | intracellular | 1.3.8.7, 1.3.99.3 | CMAQ_RS02830 | -
3-Hydroxypropionyl-CoA hydro-lyase | H2O + acryloyl-CoA(4-) <-> 3-hydroxypropanoyl-CoA(4-) | intracellular | 4.2.1.116, 4.2.1.17 | MetaCyc_GH9M_345_MONOMER | -
2-oxobutanoate:ferredoxin 2-oxidoreductase (CoA-propanoylating) | 2 H(+) + CO(2) + 2 reduced ferredoxin + propionyl-CoA(4-) <-> CoA + 2-oxobutanoate + 2 oxidized ferredoxin | intracellular | 1.2.7.1, 1.2.7.2 | CMAQ_RS08795 or CMAQ_RS08800 or CMAQ_RS08805 or CMAQ_RS08810 or porB or CMAQ_RS09585 or CMAQ_RS09590 or CMAQ_RS09595 | -
Propane-1,3-diol:NAD+ 1-oxidoreductase | H(+) + NADH(2-) + propanal <-> propan-1-ol + NAD(+) | intracellular | 1.1.1.1, 1.1.1.202 | MetaCyc_GH9M_179_MONOMER or MetaCyc_GH9M_935_MONOMER or MetaCyc_GH9M_1201_MONOMER or MetaCyc_GH9M_1336_MONOMER or MetaCyc_GH9M_1652_MONOMER or MetaCyc_GH9M_1714_MONOMER or MetaCyc_GH9M_1721_MONOMER or MetaCyc_GH9M_1753_MONOMER or MetaCyc_GH9M_1759_MONOMER or MetaCyc_GH9M_1854_MONOMER | -
Succinate:CoA ligase (ADP-forming) | ADP + phosphate + succinyl-CoA(5-) <-> CoA + succinate(2-) + ATP | intracellular | 6.2.1.4, 6.2.1.5 | sucC or sucD | -
Succinate:CoA ligase (GDP-forming) | H(+) + CoA + succinate(2-) + GTP <-> GDP(2-) + phosphate + succinyl-CoA(5-) | intracellular | 6.2.1.4 | sucC or sucD | -

Genes: sucC, sucD, CMAQ_RS06385, CMAQ_RS09980, CMAQ_RS03495, MetaCyc_GH9M_703_MONOMER, CMAQ_RS04185, acs, CMAQ_RS02830, CMAQ_RS08795, CMAQ_RS08800, CMAQ_RS08805, CMAQ_RS08810, porB, CMAQ_RS09585, CMAQ_RS09590, CMAQ_RS09595, MetaCyc_GH9M_803_MONOMER, MetaCyc_GH9M_345_MONOMER, MetaCyc_GH9M_179_MONOMER, MetaCyc_GH9M_935_MONOMER, MetaCyc_GH9M_1201_MONOMER, MetaCyc_GH9M_1336_MONOMER, MetaCyc_GH9M_1652_MONOMER, MetaCyc_GH9M_1714_MONOMER, MetaCyc_GH9M_1721_MONOMER, MetaCyc_GH9M_1753_MONOMER, MetaCyc_GH9M_1759_MONOMER, MetaCyc_GH9M_1854_MONOMER

Subsystem: Propanoate metabolism